Cardiolipin Biosynthesis CL(20:5(5Z,8Z,11Z,14Z,17Z)/16:0/20:4(5Z,8Z,11Z,14Z)/20:2(11Z,14Z)) (SMP0682238)

Organism: Rattus norvegicus
Category: Metabolite Pathway / Metabolic

Description:
Cardiolipin (CL) is an important component of the inner mitochondrial membrane where it constitutes about 20% of the total lipid composition. It is essential for the optimal function of numerous enzymes that are involved in mitochondrial energy metabolism (Wikipedia). Cardiolipin biosynthesis occurs mainly in the mitochondria, but there also exists an alternative synthesis route for CDP-diacylglycerol that takes place in the endoplasmic reticulum. This second route may supplement this pathway. All membrane-localized enzymes are coloured dark green in the image. First, dihydroxyacetone phosphate (or glycerone phosphate) from glycolysis is used by the cytosolic enzyme glycerol-3-phosphate dehydrogenase [NAD(+)] to synthesize sn-glycerol 3-phosphate. Second, the mitochondrial outer membrane enzyme glycerol-3-phosphate acyltransferase esterifies an acyl-group to the sn-1 position of sn-glycerol 3-phosphate to form 1-acyl-sn-glycerol 3-phosphate (lysophosphatidic acid or LPA). Third, the enzyme 1-acyl-sn-glycerol-3-phosphate acyltransferase converts LPA into phosphatidic acid (PA or 1,2-diacyl-sn-glycerol 3-phosphate) by esterifying an acyl-group to the sn-2 position of the glycerol backbone. PA is then transferred to the inner mitochondrial membrane to continue cardiolipin synthesis. Fourth, magnesium-dependent phosphatidate cytidylyltransferase catalyzes the conversion of PA into CDP-diacylglycerol. Fifth, CDP-diacylglycerol--glycerol-3-phosphate 3-phosphatidyltransferase synthesizes phosphatidylglycerophosphate (PGP). Sixth, phosphatidylglycerophosphatase and protein-tyrosine phosphatase dephosphorylates PGP to form phosphatidylglycerol (PG). Last, cardiolipin synthase catalyzes the synthesis of cardiolipin by transferring a phosphatidyl group from a second CDP-diacylglycerol to PG. It requires a divalent metal cation cofactor.

References:
PMID 15057822, PMID 22673903, PMID 15489334, PMID 15632090